Hyphomicrobium-nitrativorans (paromita98/RECONSTRUCTION-OF-GENOME-SCALE-METABOLIC-MODEL): 2-methylcitrate cycle II
Organism: Hyphomicrobium nitrativorans
7 reactions and 3 genes.

1. (2S,3R)-3-hydroxybutane-1,2,3-tricarboxylate pyruvate-lyase (succinate-forming) (rxn00289_c0), EC 4.1.3.30
   Methylisocitrate ⇌ Pyruvate + Succinate  (cytosol)
   Genes: NC_022997_1_1959217_1960443

2. methyisocitrate lyase, mitochondrial (rxn09402_c0), EC 4.1.3.30
   2-Methylcitrate ⇌ Pyruvate + Succinate  (cytosol)
   Genes: NC_022997_1_1959217_1960443

3. Propanoate:CoA ligase (AMP-forming) (rxn00674_c0), EC 6.2.1.17
   ATP + CoA + Propionate → H+ + AMP + PPi + Propionyl-CoA  (cytosol)
   Genes: NC_022997_1_256853_254916

4. propanoyl-CoA:oxaloacetate C-propanoyltransferase (thioester-hydrolysing, 1-carboxyethyl-forming) (rxn00679_c0), EC 2.3.3.5, 4.1.3.31
   H2O + Oxaloacetate + Propionyl-CoA → H+ + CoA + 2-Methylcitrate  (cytosol)

5. ATP:propanoate adenylyltransferase (rxn00986_c0), EC 6.2.1.17
   ATP + Propionate → PPi + Propionyladenylate  (cytosol)
   Genes: NC_022997_1_256853_254916

6. Propionyladenylate:CoA propionyltransferase (rxn00675_c0), EC 6.2.1.17
   CoA + Propionyladenylate → H+ + AMP + Propionyl-CoA  (cytosol)
   Genes: NC_022997_1_256853_254916

7. (2S,3R)-3-Hydroxybutane-1,2,3-tricarboxylate hydro-lyase (rxn03061_c0), EC 4.2.1.99
   Methylisocitrate ⇌ H2O + cis-2-Methylaconitate  (cytosol)
   Genes: NC_022997_1_396661_399345